One subsystem of AGORA2 Haemophilus haemolyticus M21639, a genome-scale metabolic model of Haemophilus haemolyticus M21639, version 2.01: 73 reactions and 45 genes.
Reactions are grouped by the subsystem they have in other AGORA2 strains.

1. 2,3-Cyclic UMP 3-nucleotidohydrolase, EC 3.1.4.16
   2,3-cyclic UMP(1-) + H2O -> 3-UMP(2-) + H+  (cytoplasm)
   Genes: WP_005642647.1 or GGE_RS09100
   MetaNetX MNXR34

2. 2,3-Cyclic CMP 3-nucleotidohydrolase, EC 3.1.4.16
   2,3-Cyclic CMP + H2O -> 3-cmp + H+  (cytoplasm)
   Genes: GGE_RS09100 or WP_005642647.1
   MetaNetX MNXR35

3. 2,3-Cyclic AMP 3-nucleotidohydrolase, EC 3.1.4.16
   2,3-Cyclic AMP + H2O -> 3-AMP(2-) + H+  (cytoplasm)
   Genes: WP_005642647.1 or GGE_RS09100
   MetaNetX MNXR36

4. 2,3-Cyclic GMP 3-nucleotidohydrolase, EC 3.1.4.16
   2,3-Cyclic GMP + H2O -> 3-GMP + H+  (cytoplasm)
   Genes: WP_005642647.1 or GGE_RS09100
   MetaNetX MNXR37

5. Adenylate Kinase, EC 2.7.4.3
   AMP + ATP <-> 2 ADP  (cytoplasm)
   Genes: 1028806.3.458_17.peg
   Rhea 12976; KEGG R00127; MetaNetX MNXR95450

6. adenylate kinase (Inorganic triphosphate), EC 2.7.4.3
   AMP + triphosphate(5-) <-> ADP + Diphosphate  (cytoplasm)
   Genes: WP_005640202.1 or GGE_RS02220
   MetaNetX MNXR480

7. Adentylate Kinase (GTP), EC 2.7.4.10, 2.7.4.4
   AMP + GTP <-> ADP + GDP  (cytoplasm)
   Genes: 1028806.3.458_17.peg
   MetaNetX MNXR95452

8. Adenylate Cyclase, EC 4.6.1.1
   ATP -> 3,5-cyclic AMP(1-) + Diphosphate  (cytoplasm)
   Genes: GGE_RS06410 or GGE_RS04400 or WP_005641022.1 or WP_005641022.1 or GGE_RS04400 or GGE_RS06410
   Rhea 15392; KEGG R00089; MetaNetX MNXR95444

9. 3, 5-Cyclic-Nucleotide Phosphodiesterase, EC 3.1.4.17, 3.1.4.53
   3,5-cyclic AMP(1-) + H2O -> AMP + H+  (cytoplasm)
   Genes: GGE_RS06025
   Rhea 25280; KEGG R00191; MetaNetX MNXR95886

10. ADPribose Diphosphatase, EC 3.6.1.13
   ADPribose + H2O -> AMP + 2 H+ + alpha-D-Ribose 5-phosphate  (cytoplasm)
   Genes: WP_044232803.1 or GGE_RS01110 or GGE_RS06030
   MetaNetX MNXR95480

11. Adenylosuccinate Synthase, EC 6.3.4.4
   L-aspartate + GTP + IMP -> N6-(1,2-Dicarboxyethyl)-AMP + GDP + 2 H+ + phosphate  (cytoplasm)
   Genes: 1028806.3.626.peg
   Rhea 15756; KEGG R01135; MetaNetX MNXR95495

12. Ap4A hydrolase, EC 3.6.1.41
   P(1),P(4)-bis(5-adenosyl) tetraphosphate(4-) + H2O -> 2 ADP + 2 H+  (cytoplasm)
   Genes: GGE_RS00225
   MetaNetX MNXR734

13. 3, 5-Bisphosphate Nucleotidase, EC 3.1.3.7, 3.1.3.97
   H2O + adenosine 3,5-bismonophosphate(4-) -> AMP + phosphate  (cytoplasm)
   Genes: GGE_RS02375
   Rhea 10043; KEGG R00188; MetaNetX MNXR96321

14. 3,5-Cyclic-nucleotide 5-nucleotidohydrolase
   3,5-Cyclic nucleotide + H2O <-> Nucleoside 5-phosphate  (cytoplasm)
   Genes: GGE_RS06025

15. ATPcytidine 5-Phosphotransferase, EC 2.7.1.213, 2.7.1.48
   ATP + Cytidine -> ADP + CMP + H+  (cytoplasm)
   Genes: GGE_RS03690 or WP_005640766.1
   Rhea 24677; KEGG R00513; MetaNetX MNXR97041

16. cytidine kinase (GTP), EC 2.7.1.213, 2.7.1.48
   Cytidine + GTP -> CMP + GDP + H+  (cytoplasm)
   Genes: GGE_RS03690 or WP_005640766.1
   Rhea 28165; KEGG R00517; MetaNetX MNXR97042

17. Cytidylate Kinase (CMP), EC 2.7.4.14, 2.7.4.25
   ATP + CMP <-> ADP + CDP  (cytoplasm)
   Genes: WP_005642182.1 or GGE_RS07755
   Rhea 11603; KEGG R00512; MetaNetX MNXR97047

18. adenylate kinase (CTP)
   AMP + CTP <-> ADP + CDP  (cytoplasm)
   Genes: 1028806.3.458_17.peg

19. Nucleoside-Diphosphate Kinase (ATP:CDP), EC 2.7.4.6
   ATP + CDP <-> ADP + CTP  (cytoplasm)
   Genes: GGE_RS00945 or WP_005639690.1
   Rhea 25240; KEGG R00570; MetaNetX MNXR101936

20. dCTP deaminase, EC 3.5.4.13
   CTP + H2O + H+ -> Ammonium + UTP  (cytoplasm)
   Genes: GGE_RS03685
   MetaNetX MNXR82167

21. CTP Synthase (NH3), EC 6.3.4.2
   ATP + Ammonium + UTP -> ADP + CTP + 2 H+ + phosphate  (cytoplasm)
   Genes: GGE_RS04460 or WP_005640390.1 or GGE_RS02720
   Rhea 16600; KEGG R00571; MetaNetX MNXR96944

22. ribonucleoside-triphosphate reductase (CTP), EC 1.17.4.2
   CTP + Reduced thioredoxin -> dCTP + H2O + Oxidized thioredoxin  (cytoplasm)
   Genes: GGE_RS11105
   KEGG R02022; MetaNetX MNXR104076

23. adenylate kinase (dCTP)
   AMP + dCTP <-> ADP + dCDP  (cytoplasm)
   Genes: 1028806.3.458_17.peg

24. Cytidylate Kinase (dCMP), EC 2.7.4.13, 2.7.4.14, 2.7.4.25
   ATP + dCMP <-> ADP + dCDP  (cytoplasm)
   Genes: WP_005642182.1 or GGE_RS07755
   Rhea 25097; KEGG R01665; MetaNetX MNXR97053

25. Nucleoside-Diphosphate Kinase (ATP:dCDP), EC 2.7.4.6
   ATP + dCDP <-> ADP + dCTP  (cytoplasm)
   Genes: GGE_RS00945 or WP_005639690.1
   Rhea 27681; KEGG R02326; MetaNetX MNXR101939

26. dCTP deaminase, EC 3.5.4.13
   dCTP + H2O + H+ -> dUTP + Ammonium  (cytoplasm)
   Genes: GGE_RS03685
   Rhea 22683; KEGG R02325; MetaNetX MNXR97201

27. adenylate kinase (dUTP)
   AMP + dUTP <-> ADP + dUDP  (cytoplasm)
   Genes: 1028806.3.458_17.peg

28. Nucleoside-Diphosphate Kinase (ATP:dUDP), EC 2.7.4.6
   ATP + dUDP <-> ADP + dUTP  (cytoplasm)
   Genes: GGE_RS00945 or WP_005639690.1
   Rhea 28585; KEGG R02331; MetaNetX MNXR101938

29. ATP:dUMP Phosphotransferase, EC 3.2.1.18
   ATP + dUMP <-> ADP + dUDP  (cytoplasm)
   Genes: WP_005643682.1 or GGE_RS11660 or WP_044232532.1
   MetaNetX MNXR70065

30. UTPcytidine 5-phosphotransferase, EC 2.7.1.48
   Cytidine + UTP -> CMP + H+ + UDP  (cytoplasm)
   Genes: GGE_RS03690 or WP_005640766.1
   MetaNetX MNXR73672

31. Nucleoside-Diphosphate Kinase (ATP:UDP), EC 2.7.4.6
   ATP + UDP <-> ADP + UTP  (cytoplasm)
   Genes: 1028806.3.187_16.peg
   Rhea 25101; KEGG R00156; MetaNetX MNXR101935

32. ribonucleoside-triphosphate reductase (UTP), EC 1.17.4.2
   Reduced thioredoxin + UTP -> dUTP + H2O + Oxidized thioredoxin  (cytoplasm)
   Genes: GGE_RS11105
   KEGG R02023; MetaNetX MNXR104079

33. Uridine triphosphate:AMP phosphotransferase, EC 2.7.4.10
   AMP + UTP <-> ADP + UDP  (cytoplasm)
   Genes: 1028806.3.458_17.peg
   MetaNetX MNXR73615

34. Ribonucleoside-Diphosphate Reductase (CDP), EC 1.17.4.1
   CDP + Reduced thioredoxin -> dCDP + H2O + Oxidized thioredoxin  (cytoplasm)
   Genes: GGE_RS02920 or GGE_RS02930
   KEGG R02024; MetaNetX MNXR104064

35. Deoxyguanylate Kinase (dGMP:ATP), EC 2.7.4.12, 2.7.4.13, 2.7.4.8
   ATP + dGMP <-> ADP + dGDP  (cytoplasm)
   Genes: WP_005643682.1 or GGE_RS11660 or GGE_RS11660 or WP_005643682.1
   Rhea 12700; KEGG R02090; MetaNetX MNXR97320

36. adenylate kinase (dGTP)
   AMP + dGTP <-> ADP + dGDP  (cytoplasm)
   Genes: 1028806.3.458_17.peg

37. Nucleoside-Diphosphate Kinase (ATP:dGDP), EC 2.7.4.6
   ATP + dGDP <-> ADP + dGTP  (cytoplasm)
   Genes: GGE_RS00945 or WP_005639690.1
   Rhea 27693; KEGG R01857; MetaNetX MNXR96118

38. Deoxyuridine Kinase (ATP:Deoxyuridine), EC 2.7.1.145, 2.7.1.21
   ATP + Deoxyuridine -> ADP + dUMP + H+  (cytoplasm)
   Genes: WP_005639391.1 or GGE_RS00170
   Rhea 28209; KEGG R02099; MetaNetX MNXR97817

39. Thymidylate Synthase, EC 2.1.1.45
   dUMP + 5,10-Methylenetetrahydrofolate -> 7,8-Dihydrofolate + dTMP  (cytoplasm)
   Genes: 1028806.3.421_20.peg
   KEGG R02101; MetaNetX MNXR104889

40. DTMP Kinase, EC 2.7.4.12, 2.7.4.13, 2.7.4.9
   ATP + dTMP -> ADP + dTDP  (cytoplasm)
   Genes: GGE_RS04100 or WP_044232532.1
   Rhea 13520; KEGG R02094; MetaNetX MNXR97804

41. adenylate kinase (dTTP)
   AMP + dTTP <-> ADP + dTDP  (cytoplasm)
   Genes: 1028806.3.458_17.peg

42. Nucleoside-Diphosphate Kinase (ATP:dTDP), EC 2.7.4.6
   ATP + dTDP <-> ADP + dTTP  (cytoplasm)
   Genes: GGE_RS00945 or WP_005639690.1
   Rhea 27685; KEGG R02093; MetaNetX MNXR101937

43. Deoxyuridine Phosphorylase, EC 2.4.2.1, 2.4.2.2, 2.4.2.3, 2.4.2.4
   Deoxyuridine + phosphate <-> 2-Deoxy-D-ribose 1-phosphate + uracil  (cytoplasm)
   Genes: GGE_RS00120 or WP_005639369.1
   Rhea 22827; KEGG R02484; MetaNetX MNXR97818

44. IMP Dehydrogenase, EC 1.1.1.205
   H2O + IMP + NAD+ -> H+ + NADH + Xanthosine 5-phosphate  (cytoplasm)
   Genes: 1028806.3.1634_19.peg
   Rhea 11711; KEGG R01130; MetaNetX MNXR100830

45. GMP Synthase, EC 6.3.5.2
   ATP + L-glutamine + H2O + Xanthosine 5-phosphate -> AMP + L-glutamate + GMP + 2 H+ + Diphosphate  (cytoplasm)
   Genes: 1028806.3.1636_17.peg
   Rhea 11683; KEGG R01231; MetaNetX MNXR100384

46. Guanylate Kinase (GMP:ATP), EC 2.7.4.8
   ATP + GMP <-> ADP + GDP  (cytoplasm)
   Genes: WP_005643682.1 or GGE_RS11660 or GGE_RS11660 or WP_005643682.1
   Rhea 20783; KEGG R00332; MetaNetX MNXR100144

47. guanylate kinase (GMPdATP), EC 2.7.4.8
   dATP + GMP <-> dADP + GDP  (cytoplasm)
   Genes: GGE_RS11660 or WP_005643682.1
   MetaNetX MNXR69139

48. adenylate kinase (dATP)
   AMP + dATP <-> ADP + dADP  (cytoplasm)
   Genes: 1028806.3.458_17.peg

49. Nucleoside-Diphosphate Kinase (ATP:dADP), EC 2.7.4.6
   ATP + dADP <-> ADP + dATP  (cytoplasm)
   Genes: GGE_RS00945 or WP_005639690.1
   Rhea 27677; KEGG R01137; MetaNetX MNXR101940

50. ATP:AMP Phosphotransferase Ec:2.7.4.11
   ATP + dAMP(2-) <-> ADP + dADP  (cytoplasm)
   Genes: GGE_RS02220 or WP_005640202.1
   MetaNetX MNXR68634

51. 5-Nucleotidase (GMP), EC 3.1.3.5
   GMP + H2O -> Guanosine + phosphate  (cytoplasm)
   Genes: GGE_RS00885
   Rhea 27717; KEGG R01227; MetaNetX MNXR100381

52. 5-Nucleotidase (XMP), EC 3.1.3.5
   H2O + Xanthosine 5-phosphate -> phosphate + xanthosine  (cytoplasm)
   Genes: GGE_RS00885
   Rhea 28533; KEGG R02719; MetaNetX MNXR102029

53. Purine-Nucleoside Phosphorylase (Xanthosine), EC 2.4.2.-, 2.4.2.1
   phosphate + xanthosine <-> alpha-D-Ribose 1-phosphate + Xanthine  (cytoplasm)
   Genes: GGE_RS00120 or WP_005639369.1
   Rhea 27641; KEGG R02297; MetaNetX MNXR103349

54. Purine-Nucleoside Phosphorylase (Adenosine), EC 2.4.2.1
   Adenosine + phosphate <-> Adenine + alpha-D-Ribose 1-phosphate  (cytoplasm)
   Genes: GGE_RS00120 or WP_005639369.1
   Rhea 27645; KEGG R01561; MetaNetX MNXR103343

55. Inosine hydrolase, EC 3.2.2.8
   H2O + Inosine -> Hypoxanthine + D-ribose  (cytoplasm)
   Genes: WP_005639959.1
   MetaNetX MNXR69281

56. Nucleoside-Diphosphate Kinase (ATP:GDP), EC 2.7.4.6
   ATP + GDP <-> ADP + GTP  (cytoplasm)
   Genes: GGE_RS00945 or WP_005639690.1
   Rhea 27689; KEGG R00330; MetaNetX MNXR96119

57. Nucleoside-Diphosphate Kinase (ATP:DIDP), EC 2.7.4.6
   ATP + dIDP <-> ADP + dITP(4-)  (cytoplasm)
   Genes: WP_005639690.1
   Rhea 30942; KEGG R03530; MetaNetX MNXR101934

58. ATP:nucleoside-phosphate phosphotransferase
   ATP + Nucleoside phosphate <-> ADP + Nucleoside diphosphate  (cytoplasm)
   Genes: GGE_RS11660 or WP_005643682.1

59. 5-Nucleotidase (dAMP), EC 3.1.3.5, 3.1.3.89
   dAMP(2-) + H2O -> 2-deoxyadenosine + phosphate  (cytoplasm)
   Genes: GGE_RS00885
   Rhea 29374; KEGG R02088; MetaNetX MNXR102036

60. 5-Nucleotidase (AMP), EC 3.1.3.5
   AMP + H2O -> Adenosine + phosphate  (cytoplasm)
   Genes: GGE_RS00885
   Rhea 29378; KEGG R00183; MetaNetX MNXR102037

61. Adenosine Kinase, EC 2.7.1.20, 2.7.1.74
   Adenosine + ATP -> ADP + AMP + H+  (cytoplasm)
   Genes: GGE_RS02195 or WP_044232210.1
   Rhea 20827; KEGG R00185; MetaNetX MNXR95456

62. 5-Nucleotidase (dGMP), EC 3.1.3.5, 3.1.3.89
   dGMP + H2O -> Deoxyguanosine + phosphate  (cytoplasm)
   Genes: GGE_RS00885
   Rhea 29382; KEGG R01968; MetaNetX MNXR102038

63. 3, 5-Cyclic-Nucleotide Phosphodiesterase, EC 3.1.4.17, 3.1.4.35
   3,5-cyclic GMP(1-) + H2O -> GMP + H+  (cytoplasm)
   Genes: GGE_RS06025
   Rhea 16960; KEGG R01234; MetaNetX MNXR100078

64. guanosine-3,5-bis(diphosphate) 3-diphosphatase, EC 3.1.7.2
   H2O + Guanosine 3,5-bis(diphosphate) -> GDP + Diphosphate  (cytoplasm)
   Genes: GGE_RS11670
   MetaNetX MNXR69771

65. Ribonucleoside-Diphosphate Reductase (ADP), EC 1.17.4.1
   ADP + Reduced thioredoxin -> dADP + H2O + Oxidized thioredoxin  (cytoplasm)
   Genes: GGE_RS02920 or GGE_RS02930
   KEGG R02017; MetaNetX MNXR104060

66. Ribonucleoside-Diphosphate Reductase (GDP), EC 1.17.4.1
   GDP + Reduced thioredoxin -> dGDP + H2O + Oxidized thioredoxin  (cytoplasm)
   Genes: GGE_RS02920 or GGE_RS02930
   KEGG R02019; MetaNetX MNXR104062

67. Ribonucleoside-Diphosphate Reductase (UDP), EC 1.17.4.1
   Reduced thioredoxin + UDP -> dUDP + H2O + Oxidized thioredoxin  (cytoplasm)
   Genes: GGE_RS02920 or GGE_RS02930
   KEGG R02018; MetaNetX MNXR104066

68. ribonucleoside-triphosphate reductase (ATP), EC 1.17.4.2
   ATP + Reduced thioredoxin -> dATP + H2O + Oxidized thioredoxin  (cytoplasm)
   Genes: GGE_RS11105
   KEGG R02014; MetaNetX MNXR104070

69. ribonucleoside-triphosphate reductase (GTP), EC 1.17.4.2
   GTP + Reduced thioredoxin -> dGTP + H2O + Oxidized thioredoxin  (cytoplasm)
   Genes: GGE_RS11105
   KEGG R02020; MetaNetX MNXR104073

70. Thymidine Kinase (ATP:Thymidine), EC 2.7.1.145, 2.7.1.21
   ATP + Thymidine -> ADP + dTMP + H+  (cytoplasm)
   Genes: GGE_RS00170 or WP_005639391.1
   KEGG R01567; MetaNetX MNXR104885

71. UMP Kinase, EC 2.7.4.14, 2.7.4.22, 2.7.4.4
   ATP + UMP <-> ADP + UDP  (cytoplasm)
   Genes: GGE_RS02220 or WP_005640202.1 or GGE_RS11660 or WP_005643682.1
   KEGG R00158; MetaNetX MNXR105118

72. ITPcytidine 5-phosphotransferase, EC 2.7.4.14
   Cytidine + ITP(3-) -> CMP + H+ + IDP(3-)  (cytoplasm)
   Genes: GGE_RS07755 or WP_005642182.1
   MetaNetX MNXR73711

73. Nucleoside-Diphosphate Kinase (ATP:IDP), EC 2.7.4.6
   ATP + IDP(3-) <-> ADP + ITP(3-)  (cytoplasm)
   Genes: GGE_RS00945 or WP_005639690.1
   Rhea 30350; KEGG R00722; MetaNetX MNXR101941

Genes: WP_005642647.1, GGE_RS09100, 1028806.3.458_17.peg, WP_005640202.1, GGE_RS02220, GGE_RS06410, GGE_RS04400, WP_005641022.1, GGE_RS02195, WP_044232210.1, WP_044232803.1, GGE_RS01110, GGE_RS06030, 1028806.3.626.peg, GGE_RS00225, GGE_RS02375, GGE_RS06025, GGE_RS04460, WP_005640390.1, GGE_RS02720, GGE_RS03690, WP_005640766.1, GGE_RS07755, WP_005642182.1, GGE_RS03685, WP_005643682.1, GGE_RS11660, GGE_RS04100, WP_044232532.1, WP_005639391.1, GGE_RS00170, GGE_RS00120, WP_005639369.1, 1028806.3.1636_17.peg, 1028806.3.1634_19.peg, WP_005639959.1, GGE_RS00945, WP_005639690.1, 1028806.3.187_16.peg, GGE_RS00885, GGE_RS11670, GGE_RS02920, GGE_RS02930, GGE_RS11105, 1028806.3.421_20.peg

Subsystem: Nucleotide interconversion